1262911.0 (lanl/friendlyNets): Streptomycin biosynthesis
Organism: Oscillibacter sp. CAG:241
7 reactions and 8 genes.
The model file names no subsystems; reactions are grouped by the subsystem or pathway that their identifiers have in BiGG, VMH, KEGG or MetaCyc, so a group may be only a fragment of its pathway.

1. dTTP:alpha-D-glucose-1-phosphate thymidylyltransferase, EC 2.7.7.24
   Glucose-1-phosphate + TTP -> PPi + dTDPglucose  (cytosol)
   Genes: CDB27571.1

2. dTDPglucose 4,6-hydro-lyase, EC 4.2.1.46
   dTDPglucose -> H2O + dTDP-4-oxo-6-deoxy-D-glucose  (cytosol)
   Genes: CDB25448.1 or CDB27569.1

3. dTDP-4-dehydro-6-deoxy-D-glucose 3,5-epimerase, EC 5.1.3.13
   dTDP-4-oxo-6-deoxy-D-glucose <-> dTDP-4-oxo-L-rhamnose  (cytosol)
   Genes: CDB27570.1

4. dTDP-6-deoxy-L-mannose:NADP+ 4-oxidoreductase, EC 1.1.1.133
   dTDP-rhamnose + NADP <-> NADPH + H+ + dTDP-4-oxo-L-rhamnose  (cytosol)
   Genes: CDB27567.1

5. 1D-myo-Inositol 3-phosphate phosphohydrolase, EC 3.1.3.25
   Inositol 3-phosphate + H2O -> Phosphate + L-Inositol  (cytosol)
   Genes: CDB26003.1

6. myo-Inositol:NAD+ 2-oxidoreductase, EC 1.1.1.18
   NAD + L-Inositol <-> 2-Inosose + NADH + H+  (cytosol)
   Genes: CDB25006.1

7. ATP:D-glucose 6-phosphotransferase, EC 2.7.1.1, 2.7.1.2
   ATP + D-Glucose -> D-glucose-6-phosphate + ADP + H+  (cytosol)
   Genes: CDB27513.1

Genes: CDB27570.1, CDB25448.1, CDB27569.1, CDB25006.1, CDB27571.1, CDB26003.1, CDB27513.1, CDB27567.1